phospholipid biosynthesis (CL(19:0cycv8c/18:1(9Z)/14:0/14:0))

Organism: Pseudomonas aeruginosa PAO1
Source: PAMDB

Proteins
Glycerol-3-phosphate acyltransferase (plsB, PA3673); Phosphatidylserine decarboxylase proenzyme (psd, PA4957)

Metabolites
Coenzyme A; Dihydroxyacetone phosphate; L-Serine; Carbon dioxide; NADP; NADPH; Pyrophosphate; Hydrogen Ion; PE(14:0/14:0); Cytidine triphosphate; Cytidine monophosphate; PS(14:0/14:0); Glycerol 3-phosphate; Stearoyl-CoA; Ethanolamine